Cardiolipin Biosynthesis CL(15:0/19:0/i-20:0/25:0) (SMP0222108)

Organism: Homo sapiens
Category: Metabolite Pathway / Metabolic

Description:
Cardiolipin (CL) is an important component of the inner mitochondrial membrane where it constitutes about 20% of the total lipid composition. It is essential for the optimal function of numerous enzymes that are involved in mitochondrial energy metabolism (Wikipedia). Cardiolipin biosynthesis occurs mainly in the mitochondria, but there also exists an alternative synthesis route for CDP-diacylglycerol that takes place in the endoplasmic reticulum. This second route may supplement this pathway. All membrane-localized enzymes are coloured dark green in the image. First, dihydroxyacetone phosphate (or glycerone phosphate) from glycolysis is used by the cytosolic enzyme glycerol-3-phosphate dehydrogenase [NAD(+)] to synthesize sn-glycerol 3-phosphate. Second, the mitochondrial outer membrane enzyme glycerol-3-phosphate acyltransferase esterifies an acyl-group to the sn-1 position of sn-glycerol 3-phosphate to form 1-acyl-sn-glycerol 3-phosphate (lysophosphatidic acid or LPA). Third, the enzyme 1-acyl-sn-glycerol-3-phosphate acyltransferase converts LPA into phosphatidic acid (PA or 1,2-diacyl-sn-glycerol 3-phosphate) by esterifying an acyl-group to the sn-2 position of the glycerol backbone. PA is then transferred to the inner mitochondrial membrane to continue cardiolipin synthesis. Fourth, magnesium-dependent phosphatidate cytidylyltransferase catalyzes the conversion of PA into CDP-diacylglycerol. Fifth, CDP-diacylglycerol--glycerol-3-phosphate 3-phosphatidyltransferase synthesizes phosphatidylglycerophosphate (PGP). Sixth, phosphatidylglycerophosphatase and protein-tyrosine phosphatase dephosphorylates PGP to form phosphatidylglycerol (PG). Last, cardiolipin synthase catalyzes the synthesis of cardiolipin by transferring a phosphatidyl group from a second CDP-diacylglycerol to PG. It requires a divalent metal cation cofactor.

Proteins:
Glycerol-3-phosphate dehydrogenase [NAD(+)], cytoplasmic (GPD1, P21695); 1-Acyl-sn-glycerol-3-phosphate acyltransferase epsilon (AGPAT5, Q9NUQ2); Phosphatidate cytidylyltransferase 2 (CDS2, O95674); CDP-diacylglycerol--glycerol-3-phosphate 3-phosphatidyltransferase, mitochondrial (PGS1, Q32NB8); Phosphatidylglycerophosphatase and protein-tyrosine phosphatase 1 (PTPMT1, Q8WUK0); Cardiolipin synthase (CRLS1, Q9UJA2); Glycerol-3-phosphate acyltransferase

Genes in the diagram:
GPAM

Metabolites:
CDP-DG(15:0/15:0); Coenzyme A; Cytidine monophosphate; Cytidine triphosphate; Dihydroxyacetone phosphate; Glycerol 3-phosphate; Hydrogen Ion; LysoPA(15:0/0:0); NAD; NADH; Oleoyl-CoA; PA(15:0/15:0); PG(16:0/16:0); PGP(15:0/15:0); Phosphate; Pyrophosphate; Tetradecanoyl-CoA ; Water

Reactions among these elements:
1. Dihydroxyacetone phosphate + NADH => Glycerol 3-phosphate + NAD; enzyme: Glycerol-3-phosphate dehydrogenase [NAD(+)], cytoplasmic (GPD1)
2. CDP-DG(15:0/15:0) + Glycerol 3-phosphate => PGP(15:0/15:0) + Cytidine monophosphate; enzyme: CDP-diacylglycerol--glycerol-3-phosphate 3-phosphatidyltransferase, mitochondrial

References:
PMID 16678169, PMID 21173190, PMID 22409430, PMID 18238778, PMID 16460752, PMID 24549054, PMID 7772607, PMID 14702039, PMID 17974005